Aliivibrio_sp_A24_bc68_testmultiplegenomes (TheMEMOLab/SalmonMicrobialGenomeAtlas_SMGA): genome-scale metabolic model of an organism or community that the file does not name
File Aliivibrio_sp_A24_bc68_testmultiplegenomes.mat in the GitHub repository TheMEMOLab/SalmonMicrobialGenomeAtlas_SMGA.
Created by DEMETER, Molecular Systems Physiology group

The model has 1287 reactions, 1118 metabolites and 931 genes. Metabolites by compartment: cytosol 1002, extracellular space 116.

Subsystems (reactions, genes):
- Glycerophospholipid metabolism: 152, 31
- Transport, extracellular: 133, 184
- Exchange/demand reaction: 124, 104
- Fatty acid synthesis: 82, 24
- Nucleotide interconversion: 80, 49
- Cell wall biosynthesis: 34, 24
- Glycolysis/gluconeogenesis: 30, 32
- Lipopolysaccharide biosynthesis: 30, 19
- Arginine and proline metabolism: 27, 29
- Glycine, serine, alanine, and threonine metabolism: 24, 32
- Folate metabolism: 23, 19
- Fatty acid oxidation: 22, 11
- Ubiquinone and other terpenoid-quinone biosynthesis: 22, 16
- Pyrimidine synthesis: 22, 10
- Methionine and cysteine metabolism: 21, 24
- Pyruvate metabolism: 20, 30
- Pentose phosphate pathway: 20, 19
- Citric acid cycle: 18, 19
- Peptide metabolism: 18, 4
- NAD metabolism: 18, 20
- Reactions with no subsystem: 18, 33
- Vitamin B12 metabolism: 17, 11
- Valine, leucine, and isoleucine metabolism: 16, 16
- Aminosugar metabolism: 16, 22
- Histidine metabolism: 16, 15
- Purine synthesis: 15, 15
- Vitamin B6 metabolism: 14, 9
- Pyrimidine catabolism: 13, 11
- Terpenoid backbone biosynthesis: 13, 8
- Starch and sucrose metabolism: 12, 6
- Phenylalanine metabolism: 12, 17
- CoA synthesis: 11, 8
- Alanine and aspartate metabolism: 11, 16
- Lysine metabolism: 11, 8
- Purine catabolism: 10, 11
- Glutamate metabolism: 10, 14
- Vitamin B2 metabolism: 10, 13
- Tryptophan metabolism: 9, 8
- Thiamine metabolism: 9, 8
- Tyrosine metabolism: 8, 10
- Biotin metabolism: 8, 7
- Heme synthesis: 8, 7
- Glutathione metabolism: 7, 10
- Glyoxylate and dicarboxylate metabolism: 7, 8
- Urea cycle: 6, 17
- Galactose metabolism: 6, 7
- Propanoate metabolism: 5, 8
- Cholesterol metabolism: 5, 4
- Fructose and mannose metabolism: 5, 8
- Sulfur metabolism: 5, 8
- Pentose and glucuronate interconversions: 4, 4
- Nucleotide salvage pathway: 4, 4
- Plant polysaccharide degradation: 4, 2
- Unassigned: 4, 3
- Beta-alanine metabolism: 3, 2
- Oxidative phosphorylation: 3, 3
- Methane metabolism: 3, 3
- Tetrahydrobiopterin metabolism: 3, 3
- Nitrogen metabolism: 3, 2
- Inositol phosphate metabolism: 3, 1
- ROS detoxification: 3, 3
- Butanoate metabolism: 2, 3
- Aminobenzoate degradation: 2, 2
- Nucleotide sugar metabolism: 2, 2
- Histone phosphorylation: 2, 5
- Others: 2, 4
- Phosphonate and phosphinate metabolism: 1, 1
- Miscellaneous: 1, 2
- Biosynthesis of siderophore group nonribosomal peptides: 1, 1
- Squalene and cholesterol synthesis: 1, 2
- Aminophosphonate metabolism: 1, 1
- Lipoate metabolism: 1, 1
- Selenoamino acid metabolism: 1, 2